# Fatty acid metabolism - Arthrobacter alpinus R3.8
KEGG pathway aaq01212
Organism: Arthrobacter alpinus R3.8 (Prokaryotes > Bacteria > Actinomycetota > Arthrobacter)
Projected from a reference pathway through KEGG orthologs, so not all of it need apply to this organism.
Class: Pathway map

beta-Oxidation (module M00087, complete in this genome):
(1) Palmitoyl-CoA => trans-Hexadec-2-enoyl-CoA. Palmitoyl-CoA + FAD <=> trans-Hexadec-2-enoyl-CoA + FADH2 (R01279, EC 1.3.3.6, 1.3.8.7). Catalysed by acyl-CoA oxidase: AOC05_06810; acyl-CoA dehydrogenase: AOC05_11285, AOC05_17435.
(2) trans-Hexadec-2-enoyl-CoA <=> (S)-3-Hydroxyhexadecanoyl-CoA. (S)-3-Hydroxyhexadecanoyl-CoA <=> trans-Hexadec-2-enoyl-CoA + H2O (R04738, EC 4.2.1.17). Catalysed by 3-hydroxyacyl-CoA dehydrogenase / enoyl-CoA hydratase / 3-hydroxybutyryl-CoA epimerase: AOC05_11275.
(3) (S)-3-Hydroxyhexadecanoyl-CoA <=> 3-Oxopalmitoyl-CoA. (S)-3-Hydroxyhexadecanoyl-CoA + NAD+ <=> 3-Oxopalmitoyl-CoA + NADH + H+ (R04737, EC 1.1.1.35). Catalysed by 3-hydroxyacyl-CoA dehydrogenase: AOC05_15220; 3-hydroxyacyl-CoA dehydrogenase / enoyl-CoA hydratase / 3-hydroxybutyryl-CoA epimerase: AOC05_11275.
(4) 3-Oxopalmitoyl-CoA <=> Tetradecanoyl-CoA + Acetyl-CoA. Tetradecanoyl-CoA + Acetyl-CoA <=> CoA + 3-Oxopalmitoyl-CoA (R03991, EC 2.3.1.16). Catalysed by acetyl-CoA acyltransferase: AOC05_05355.
(5) Tetradecanoyl-CoA => trans-Tetradec-2-enoyl-CoA. Tetradecanoyl-CoA + FAD <=> trans-Tetradec-2-enoyl-CoA + FADH2 (R03990, EC 1.3.3.6, 1.3.8.7). Catalysed by acyl-CoA oxidase: AOC05_06810; acyl-CoA dehydrogenase: AOC05_11285, AOC05_17435.
(6) trans-Tetradec-2-enoyl-CoA <=> (S)-3-Hydroxytetradecanoyl-CoA. (S)-3-Hydroxytetradecanoyl-CoA <=> trans-Tetradec-2-enoyl-CoA + H2O (R04740, EC 4.2.1.17). Catalysed by 3-hydroxyacyl-CoA dehydrogenase / enoyl-CoA hydratase / 3-hydroxybutyryl-CoA epimerase: AOC05_11275.
(7) (S)-3-Hydroxytetradecanoyl-CoA <=> 3-Oxotetradecanoyl-CoA. (S)-3-Hydroxytetradecanoyl-CoA + NAD+ <=> 3-Oxotetradecanoyl-CoA + NADH (R04739, EC 1.1.1.35). Catalysed by 3-hydroxyacyl-CoA dehydrogenase: AOC05_15220; 3-hydroxyacyl-CoA dehydrogenase / enoyl-CoA hydratase / 3-hydroxybutyryl-CoA epimerase: AOC05_11275.
(8) 3-Oxotetradecanoyl-CoA <=> Lauroyl-CoA + Acetyl-CoA. Lauroyl-CoA + Acetyl-CoA <=> CoA + 3-Oxotetradecanoyl-CoA (R03858, EC 2.3.1.16). Catalysed by acetyl-CoA acyltransferase: AOC05_05355.
(9) Lauroyl-CoA => 2-trans-Dodecenoyl-CoA. Lauroyl-CoA + FAD <=> 2-trans-Dodecenoyl-CoA + FADH2 (R03857, EC 1.3.3.6, 1.3.8.7). Catalysed by acyl-CoA oxidase: AOC05_06810; acyl-CoA dehydrogenase: AOC05_11285, AOC05_17435.
(10) 2-trans-Dodecenoyl-CoA <=> (S)-3-Hydroxydodecanoyl-CoA. (S)-3-Hydroxydodecanoyl-CoA <=> 2-trans-Dodecenoyl-CoA + H2O (R04170, EC 4.2.1.17). Catalysed by 3-hydroxyacyl-CoA dehydrogenase / enoyl-CoA hydratase / 3-hydroxybutyryl-CoA epimerase: AOC05_11275.
(11) (S)-3-Hydroxydodecanoyl-CoA <=> 3-Oxododecanoyl-CoA. (S)-3-Hydroxydodecanoyl-CoA + NAD+ <=> 3-Oxododecanoyl-CoA + NADH + H+ (R04741, EC 1.1.1.35). Catalysed by 3-hydroxyacyl-CoA dehydrogenase: AOC05_15220; 3-hydroxyacyl-CoA dehydrogenase / enoyl-CoA hydratase / 3-hydroxybutyryl-CoA epimerase: AOC05_11275.
(12) 3-Oxododecanoyl-CoA <=> Decanoyl-CoA + Acetyl-CoA. Decanoyl-CoA + Acetyl-CoA <=> CoA + 3-Oxododecanoyl-CoA (R04742, EC 2.3.1.16). Catalysed by acetyl-CoA acyltransferase: AOC05_05355.
(13) Decanoyl-CoA => trans-Dec-2-enoyl-CoA. Decanoyl-CoA + FAD <=> trans-Dec-2-enoyl-CoA + FADH2 (R04754, EC 1.3.3.6, 1.3.8.7). Catalysed by acyl-CoA oxidase: AOC05_06810; acyl-CoA dehydrogenase: AOC05_11285, AOC05_17435.
(14) trans-Dec-2-enoyl-CoA <=> (S)-Hydroxydecanoyl-CoA. (S)-Hydroxydecanoyl-CoA <=> trans-Dec-2-enoyl-CoA + H2O (R04744, EC 4.2.1.17). Catalysed by 3-hydroxyacyl-CoA dehydrogenase / enoyl-CoA hydratase / 3-hydroxybutyryl-CoA epimerase: AOC05_11275.
(15) (S)-Hydroxydecanoyl-CoA <=> 3-Oxodecanoyl-CoA. (S)-Hydroxydecanoyl-CoA + NAD+ <=> 3-Oxodecanoyl-CoA + NADH + H+ (R04743, EC 1.1.1.35). Catalysed by 3-hydroxyacyl-CoA dehydrogenase: AOC05_15220.
(16) 3-Oxodecanoyl-CoA <=> Octanoyl-CoA + Acetyl-CoA. Octanoyl-CoA + Acetyl-CoA <=> CoA + 3-Oxodecanoyl-CoA (R03778, EC 2.3.1.16). Catalysed by acetyl-CoA acyltransferase: AOC05_05355.
(17) Octanoyl-CoA => trans-Oct-2-enoyl-CoA. Octanoyl-CoA + FAD <=> trans-Oct-2-enoyl-CoA + FADH2 (R03777, EC 1.3.3.6, 1.3.8.7). Catalysed by acyl-CoA oxidase: AOC05_06810; acyl-CoA dehydrogenase: AOC05_11285, AOC05_17435.
(18) trans-Oct-2-enoyl-CoA <=> (S)-3-Hydroxyoctanoyl-CoA. (S)-3-Hydroxyoctanoyl-CoA <=> trans-Oct-2-enoyl-CoA + H2O (R04746, EC 4.2.1.17). Catalysed by 3-hydroxyacyl-CoA dehydrogenase / enoyl-CoA hydratase / 3-hydroxybutyryl-CoA epimerase: AOC05_11275.
(19) (S)-3-Hydroxyoctanoyl-CoA <=> 3-Oxooctanoyl-CoA. (S)-3-Hydroxyoctanoyl-CoA + NAD+ <=> 3-Oxooctanoyl-CoA + NADH + H+ (R04745, EC 1.1.1.35). Catalysed by 3-hydroxyacyl-CoA dehydrogenase: AOC05_15220; 3-hydroxyacyl-CoA dehydrogenase / enoyl-CoA hydratase / 3-hydroxybutyryl-CoA epimerase: AOC05_11275.
(20) 3-Oxooctanoyl-CoA <=> Hexanoyl-CoA + Acetyl-CoA. Hexanoyl-CoA + Acetyl-CoA <=> CoA + 3-Oxooctanoyl-CoA (R04747, EC 2.3.1.16). Catalysed by acetyl-CoA acyltransferase: AOC05_05355.
(21) Hexanoyl-CoA => trans-Hex-2-enoyl-CoA. Hexanoyl-CoA + FAD <=> trans-Hex-2-enoyl-CoA + FADH2 (R04751, EC 1.3.3.6, 1.3.8.7). Catalysed by acyl-CoA oxidase: AOC05_06810; acyl-CoA dehydrogenase: AOC05_11285, AOC05_17435.
(22) trans-Hex-2-enoyl-CoA <=> (S)-Hydroxyhexanoyl-CoA. (S)-Hydroxyhexanoyl-CoA <=> trans-Hex-2-enoyl-CoA + H2O (R04749, EC 4.2.1.17). Catalysed by 3-hydroxyacyl-CoA dehydrogenase / enoyl-CoA hydratase / 3-hydroxybutyryl-CoA epimerase: AOC05_11275.
(23) (S)-Hydroxyhexanoyl-CoA <=> 3-Oxohexanoyl-CoA. (S)-Hydroxyhexanoyl-CoA + NAD+ <=> 3-Oxohexanoyl-CoA + NADH + H+ (R04748, EC 1.1.1.35). Catalysed by 3-hydroxyacyl-CoA dehydrogenase: AOC05_15220; 3-hydroxyacyl-CoA dehydrogenase / enoyl-CoA hydratase / 3-hydroxybutyryl-CoA epimerase: AOC05_11275.
(24) 3-Oxohexanoyl-CoA <=> Butanoyl-CoA + Acetyl-CoA. Acetyl-CoA + Butanoyl-CoA <=> CoA + 3-Oxohexanoyl-CoA (R01177, EC 2.3.1.16, 2.3.1.9). Catalysed by acetyl-CoA C-acetyltransferase: AOC05_01135, AOC05_01140, AOC05_06680, AOC05_06820, AOC05_11280, AOC05_12870; acetyl-CoA acyltransferase: AOC05_05355.
(25) Butanoyl-CoA <=> Crotonoyl-CoA. Butanoyl-CoA + FAD <=> FADH2 + Crotonoyl-CoA (R01175, EC 1.3.3.6, 1.3.8.7). Catalysed by acyl-CoA oxidase: AOC05_06810; acyl-CoA dehydrogenase: AOC05_11285, AOC05_17435.
(26) Crotonoyl-CoA <=> (S)-3-Hydroxybutanoyl-CoA. (S)-3-Hydroxybutanoyl-CoA <=> Crotonoyl-CoA + H2O (R03026, EC 4.2.1.17). Catalysed by 3-hydroxyacyl-CoA dehydrogenase / enoyl-CoA hydratase / 3-hydroxybutyryl-CoA epimerase: AOC05_11275.
(27) (S)-3-Hydroxybutanoyl-CoA <=> Acetoacetyl-CoA. (S)-3-Hydroxybutanoyl-CoA + NAD+ <=> Acetoacetyl-CoA + NADH + H+ (R01975, EC 1.1.1.35). Catalysed by 3-hydroxyacyl-CoA dehydrogenase: AOC05_15220; 3-hydroxyacyl-CoA dehydrogenase / enoyl-CoA hydratase / 3-hydroxybutyryl-CoA epimerase: AOC05_11275.
(28) Acetoacetyl-CoA <=> Acetyl-CoA. 2 Acetyl-CoA <=> CoA + Acetoacetyl-CoA (R00238, EC 2.3.1.16, 2.3.1.9). Catalysed by acetyl-CoA C-acetyltransferase: AOC05_01135, AOC05_01140, AOC05_06680, AOC05_06820, AOC05_11280, AOC05_12870; acetyl-CoA acyltransferase: AOC05_05355.

Fatty acid biosynthesis, initiation (module M00082, partly present):
(1) Acetyl-CoA => Malonyl-CoA. ATP + Acetyl-CoA + HCO3- <=> ADP + Orthophosphate + Malonyl-CoA (R00742, EC 6.4.1.2). Catalysed by acetyl-CoA/propionyl-CoA/long-chain acyl-CoA carboxylase, biotin carboxylase, biotin carboxyl carrier protein: AOC05_03020.
(2) Malonyl-CoA => Malonyl-[acyl-carrier protein]. Malonyl-CoA + Acyl-carrier protein <=> CoA + Malonyl-[acyl-carrier protein] (R01626, EC 2.3.1.39). Catalysed by [acyl-carrier-protein] S-malonyltransferase: AOC05_09185.
(3) From the substrate of step 1: Acetyl-CoA => Acetyl-[acyl-carrier protein]. Reaction R01624. No gene is listed for this step.
(4) Acetyl-[acyl-carrier protein] + Malonyl-[acyl-carrier protein] => Acetoacetyl-[acp]. Acetyl-[acyl-carrier protein] + Malonyl-[acyl-carrier protein] <=> Acetoacetyl-[acp] + CO2 + Acyl-carrier protein (R04355, EC 2.3.1.179). Catalysed by 3-oxoacyl-[acyl-carrier-protein] synthase II: AOC05_09200.
* Alternative to steps 3-4: Acetyl-CoA + Malonyl-[acyl-carrier protein] => Acetoacetyl-[acp]. Acetyl-CoA + Malonyl-[acyl-carrier protein] <=> Acetoacetyl-[acp] + CoA + CO2 (R10707, EC 2.3.1.180). Catalysed by 3-oxoacyl-[acyl-carrier-protein] synthase III: AOC05_09190.

Further reactions:
* Acetoacetyl-[acp] => (3R)-3-Hydroxybutanoyl-[acyl-carrier protein]. (3R)-3-Hydroxybutanoyl-[acyl-carrier protein] + NADP+ <=> Acetoacetyl-[acp] + NADPH + H+ (R04533, EC 1.1.1.100). Catalysed by 3-oxoacyl-[acyl-carrier protein] reductase: AOC05_06725, AOC05_06825, fabG (AOC05_12125), AOC05_13170.
* Butyryl-[acp] + Malonyl-[acyl-carrier protein] => 3-Oxohexanoyl-[acp]. Butyryl-[acp] + Malonyl-[acyl-carrier protein] <=> 3-Oxohexanoyl-[acp] + CO2 + Acyl-carrier protein (R04952, EC 2.3.1.179). Catalysed by 3-oxoacyl-[acyl-carrier-protein] synthase II: AOC05_09200.
* 3-Oxohexanoyl-[acp] => (3R)-3-Hydroxyhexanoyl-[acyl-carrier protein]. (3R)-3-Hydroxyhexanoyl-[acyl-carrier protein] + NADP+ <=> 3-Oxohexanoyl-[acp] + NADPH + H+ (R04953, EC 1.1.1.100). Catalysed by 3-oxoacyl-[acyl-carrier protein] reductase: AOC05_06725, AOC05_06825, fabG, AOC05_13170.
* Hexanoyl-[acp] + Malonyl-[acyl-carrier protein] => 3-Oxooctanoyl-[acp]. Hexanoyl-[acp] + Malonyl-[acyl-carrier protein] <=> 3-Oxooctanoyl-[acp] + CO2 + Acyl-carrier protein (R04957, EC 2.3.1.179). Catalysed by 3-oxoacyl-[acyl-carrier-protein] synthase II: AOC05_09200.
* 3-Oxooctanoyl-[acp] => (3R)-3-Hydroxyoctanoyl-[acyl-carrier protein]. (3R)-3-Hydroxyoctanoyl-[acyl-carrier protein] + NADP+ <=> 3-Oxooctanoyl-[acp] + NADPH + H+ (R04536, EC 1.1.1.100). Catalysed by 3-oxoacyl-[acyl-carrier protein] reductase: AOC05_06725, AOC05_06825, fabG, AOC05_13170.
* Octanoyl-[acp] + Malonyl-[acyl-carrier protein] => 3-Oxodecanoyl-[acp]. Octanoyl-[acp] + Malonyl-[acyl-carrier protein] <=> 3-Oxodecanoyl-[acp] + CO2 + Acyl-carrier protein (R04960, EC 2.3.1.179). Catalysed by 3-oxoacyl-[acyl-carrier-protein] synthase II: AOC05_09200.
* 3-Oxodecanoyl-[acp] => (3R)-3-Hydroxydecanoyl-[acyl-carrier protein]. (3R)-3-Hydroxydecanoyl-[acyl-carrier protein] + NADP+ <=> 3-Oxodecanoyl-[acp] + NADPH (R04534, EC 1.1.1.100). Catalysed by 3-oxoacyl-[acyl-carrier protein] reductase: AOC05_06725, AOC05_06825, fabG, AOC05_13170.
* Decanoyl-[acp] + Malonyl-[acyl-carrier protein] => 3-Oxododecanoyl-[acp]. Decanoyl-[acp] + Malonyl-[acyl-carrier protein] <=> 3-Oxododecanoyl-[acp] + CO2 + Acyl-carrier protein (R04963, EC 2.3.1.179). Catalysed by 3-oxoacyl-[acyl-carrier-protein] synthase II: AOC05_09200.
* 3-Oxododecanoyl-[acp] => (3R)-3-Hydroxydodecanoyl-[acyl-carrier protein]. (3R)-3-Hydroxydodecanoyl-[acyl-carrier protein] + NADP+ <=> 3-Oxododecanoyl-[acp] + NADPH + H+ (R04964, EC 1.1.1.100). Catalysed by 3-oxoacyl-[acyl-carrier protein] reductase: AOC05_06725, AOC05_06825, fabG, AOC05_13170.
* Dodecanoyl-[acyl-carrier protein] + Malonyl-[acyl-carrier protein] => 3-Oxotetradecanoyl-[acp]. Dodecanoyl-[acyl-carrier protein] + Malonyl-[acyl-carrier protein] <=> 3-Oxotetradecanoyl-[acp] + CO2 + Acyl-carrier protein (R04726, EC 2.3.1.179). Catalysed by 3-oxoacyl-[acyl-carrier-protein] synthase II: AOC05_09200.
* 3-Oxotetradecanoyl-[acp] => (3R)-3-Hydroxytetradecanoyl-[acyl-carrier protein]. (3R)-3-Hydroxytetradecanoyl-[acyl-carrier protein] + NADP+ <=> 3-Oxotetradecanoyl-[acp] + NADPH + H+ (R04566, EC 1.1.1.100). Catalysed by 3-oxoacyl-[acyl-carrier protein] reductase: AOC05_06725, AOC05_06825, fabG, AOC05_13170.
* Tetradecanoyl-[acp] + Malonyl-[acyl-carrier protein] => 3-Oxohexadecanoyl-[acp]. Tetradecanoyl-[acp] + Malonyl-[acyl-carrier protein] <=> 3-Oxohexadecanoyl-[acp] + CO2 + Acyl-carrier protein (R04968, EC 2.3.1.179). Catalysed by 3-oxoacyl-[acyl-carrier-protein] synthase II: AOC05_09200.
* 3-Oxohexadecanoyl-[acp] => (3R)-3-Hydroxypalmitoyl-[acyl-carrier protein]. (3R)-3-Hydroxypalmitoyl-[acyl-carrier protein] + NADP+ <=> 3-Oxohexadecanoyl-[acp] + NADPH + H+ (R04543, EC 1.1.1.100). Catalysed by 3-oxoacyl-[acyl-carrier protein] reductase: AOC05_06725, AOC05_06825, fabG, AOC05_13170.
* (6Z,9Z,12Z,15Z,18Z,21Z)-Tetracosahexaenoyl-CoA => (2E,6Z,9Z,12Z,15Z,18Z,21Z)-Tetracosaheptaenoyl-CoA. (6Z,9Z,12Z,15Z,18Z,21Z)-Tetracosahexaenoyl-CoA + Oxygen <=> (2E,6Z,9Z,12Z,15Z,18Z,21Z)-Tetracosaheptaenoyl-CoA + Hydrogen peroxide (R07934, EC 1.3.3.6). Catalysed by acyl-CoA oxidase: AOC05_06810.
* (6Z,9Z,12Z,15Z,18Z)-Tetracosapentaenoyl-CoA => (2E,6Z,9Z,12Z,15Z,18Z)-Tetracosahexaenoyl-CoA. (6Z,9Z,12Z,15Z,18Z)-Tetracosapentaenoyl-CoA + Oxygen <=> (2E,6Z,9Z,12Z,15Z,18Z)-Tetracosahexaenoyl-CoA + Hydrogen peroxide (R07950, EC 1.3.3.6). Catalysed by acyl-CoA oxidase: AOC05_06810.
* Hexadecanoic acid => Palmitoyl-CoA. ATP + Hexadecanoic acid + CoA <=> AMP + Palmitoyl-CoA + Diphosphate (R01280, EC 6.2.1.3). Catalysed by long-chain-fatty-acid---CoA ligase: AOC05_04110, AOC05_04585, AOC05_08415, AOC05_10305.
* Hexadecanoyl-[acp] => 3-Oxostearoyl-[acp]. Hexadecanoyl-[acp] + Malonyl-[acyl-carrier protein] <=> 3-Oxostearoyl-[acp] + Acyl-carrier protein + CO2 (R07762, EC 2.3.1.179). Catalysed by 3-oxoacyl-[acyl-carrier-protein] synthase II: AOC05_09200.
* 3-Oxostearoyl-[acp] => (3R)-3-Hydroxyoctadecanoyl-[acyl-carrier protein]. 3-Oxostearoyl-[acp] + NADPH + H+ <=> (3R)-3-Hydroxyoctadecanoyl-[acyl-carrier protein] + NADP+ (R07763, EC 1.1.1.100). Catalysed by 3-oxoacyl-[acyl-carrier protein] reductase: AOC05_06725, AOC05_06825, fabG, AOC05_13170.

Modules complete in this genome:
* beta-Oxidation, acyl-CoA synthesis (M00086)
* beta-Oxidation (M00087)
